Transport, extracellular in an organism or community that the file does not name (part 15 of 16)
Subsystem of rBioNetDB (TheMEMOLab/SalmonMicrobialGenomeAtlas_SMGA), a genome-scale metabolic model of an organism or community that the file does not name. It holds 3408 reactions.
The model file names no subsystems; reactions are grouped by the subsystem or pathway that their identifiers have in BiGG, VMH, KEGG or MetaCyc, so a group may be only a fragment of its pathway.

3024. Transport of TyrCysGly, Extracellular
   H+ [extracellular space] + Tyrosyl-Cysteinyl-Glycine [extracellular space] <-> H+ [cytosol] + Tyrosyl-Cysteinyl-Glycine [cytosol]

3025. Transport of TyrCysThr, Extracellular
   H+ [extracellular space] + Tyrosyl-Cysteinyl-Threonine [extracellular space] <-> H+ [cytosol] + Tyrosyl-Cysteinyl-Threonine [cytosol]

3026. Transport of TyrGlu, Extracellular
   H+ [extracellular space] + Tyrosyl-Glutamate [extracellular space] <-> H+ [cytosol] + Tyrosyl-Glutamate [cytosol]

3027. Transport of TyrLeuArg, Extracellular
   H+ [extracellular space] + Tyrosyl-Leucyl-Arginine [extracellular space] <-> H+ [cytosol] + Tyrosyl-Leucyl-Arginine [cytosol]

3028. Transport of TyrPhetyr, Extracellular
   H+ [extracellular space] + Tyrosyl-Phenylalanyl-Tyrosine [extracellular space] <-> H+ [cytosol] + Tyrosyl-Phenylalanyl-Tyrosine [cytosol]

3029. Transport of TyrThr, Extracellular
   H+ [extracellular space] + Tyrosyl-Threonine [extracellular space] <-> H+ [cytosol] + Tyrosyl-Threonine [cytosol]

3030. Transport of TyrTrpPhe, Extracellular
   H+ [extracellular space] + Tyrosyl-Tryptophanyl-Phenylalanine [extracellular space] <-> H+ [cytosol] + Tyrosyl-Tryptophanyl-Phenylalanine [cytosol]

3031. Transport of Tyrtyr, Extracellular
   H+ [extracellular space] + Tyrosyl-Tyrosine [extracellular space] <-> H+ [cytosol] + Tyrosyl-Tyrosine [cytosol]

3032. Transport of TyrValMet, Extracellular
   H+ [extracellular space] + Tyrosyl-Valyl-Methionine [extracellular space] <-> H+ [cytosol] + Tyrosyl-Valyl-Methionine [cytosol]

3033. Ursodeoxycholic acid transport via sodium cotransport
   2 Sodium [extracellular space] + Ursodeoxycholate [extracellular space] -> 2 Sodium [cytosol] + Ursodeoxycholate [cytosol]

3034. Transport of UDP-Glucuronate
   UDP-D-glucuronate [extracellular space] <-> UDP-D-glucuronate [cytosol]

3035. Uracil transport via facilated diffusion
   Uracil [extracellular space] <-> Uracil [cytosol]

3036. URAt2r
   H+ [extracellular space] + Uracil [extracellular space] <-> H+ [cytosol] + Uracil [cytosol]

3037. Urate export from cytosol
   Urate C5H4N4O3 [cytosol] -> Urate C5H4N4O3 [extracellular space]

3038. Transport of Urocanate
   Urocanate C6H5N2O2 [cytosol] <-> Urocanate C6H5N2O2 [extracellular space]

3039. Urea transport via facilitate diffusion
   Urea CH4N2O [extracellular space] <-> Urea CH4N2O [cytosol]

3040. Urea, water cotransport
   H2O [extracellular space] + Urea CH4N2O [extracellular space] <-> H2O [cytosol] + Urea CH4N2O [cytosol]

3041. Uridine facilated transport in cytosol
   Uridine [extracellular space] <-> Uridine [cytosol]

3042. URIt2r
   H+ [extracellular space] + Uridine [extracellular space] <-> H+ [cytosol] + Uridine [cytosol]

3043. Uridine transport in via proton symport
   H+ [extracellular space] + Uridine [extracellular space] -> H+ [cytosol] + Uridine [cytosol]

3044. Uridine transport in via sodium symport
   Sodium [extracellular space] + Uridine [extracellular space] -> Sodium [cytosol] + Uridine [cytosol]

3045. Fatty acid transport via diffusion
   Vaccenic acid [extracellular space] <-> Vaccenic acid [cytosol]

3046. Transport of ValArgGly, Extracellular
   H+ [extracellular space] + Valyl-Arginyl-Glycine [extracellular space] <-> H+ [cytosol] + Valyl-Arginyl-Glycine [cytosol]

3047. Transport of ValHisAsn, Extracellular
   H+ [extracellular space] + Valyl-Histidyl-Asparagine [extracellular space] <-> H+ [cytosol] + Valyl-Histidyl-Asparagine [cytosol]

3048. Transport of ValLeuPhe, Extracellular
   H+ [extracellular space] + Valyl-Leucyl-Phenylalanine [extracellular space] <-> H+ [cytosol] + Valyl-Leucyl-Phenylalanine [cytosol]

3049. Transport of ValLystyr, Extracellular
   H+ [extracellular space] + Valyl-Lysyl-Tyrosine [extracellular space] <-> H+ [cytosol] + Valyl-Lysyl-Tyrosine [cytosol]

3050. Transport of ValPheArg, Extracellular
   H+ [extracellular space] + Valyl-Phenylalanyl-Arginine [extracellular space] <-> H+ [cytosol] + Valyl-Phenylalanyl-Arginine [cytosol]

3051. Transport of ValProTrp, Extracellular
   H+ [extracellular space] + Valyl-Prolyl-Tryptophan [extracellular space] <-> H+ [cytosol] + Valyl-Prolyl-Tryptophan [cytosol]

3052. Transport of ValSerArg, Extracellular
   H+ [extracellular space] + Valyl-Seryl-Arginine [extracellular space] <-> H+ [cytosol] + Valyl-Seryl-Arginine [cytosol]

3053. Transport of ValTrpPhe, Extracellular
   H+ [extracellular space] + Valyl-Tryptophanyl-Phenylalanine [extracellular space] <-> H+ [cytosol] + Valyl-Tryptophanyl-Phenylalanine [cytosol]

3054. Transport of ValTrpVal, Extracellular
   H+ [extracellular space] + Valyl-Tryptophanyl-Valine [extracellular space] <-> H+ [cytosol] + Valyl-Tryptophanyl-Valine [cytosol]

3055. Transport of ValVal, Extracellular
   H+ [extracellular space] + Valyl-Valine [extracellular space] <-> H+ [cytosol] + Valyl-Valine [cytosol]

3056. Secretion of Vanil-Lactate
   Vanil-Lactate [cytosol] -> Vanil-Lactate [extracellular space]

3057. Vitamin D2 release
   Vitamin D2; ergocalciferol [cytosol] -> Vitamin D2; ergocalciferol [extracellular space]

3058. Xenobiotic transport
   Omega hydroxy dodecanoate (n-C12:0) [extracellular space] <-> Omega hydroxy dodecanoate (n-C12:0) [cytosol]

3059. Xenobiotic transport
   Omega hydroxy hexadecanoate (n-C16:0) [extracellular space] <-> Omega hydroxy hexadecanoate (n-C16:0) [cytosol]

3060. Omega hydroxy testosterone transport
   W hydroxy testosterone; 19-Hydroxytestosterone [cytosol] <-> W hydroxy testosterone; 19-Hydroxytestosterone [extracellular space]

3061. Xenobiotic transport
   Omega hydroxy tetradecanoate (n-C14:0) [extracellular space] <-> Omega hydroxy tetradecanoate (n-C14:0) [cytosol]

3062. XANt2r
   H+ [extracellular space] + Xanthine [extracellular space] <-> H+ [cytosol] + Xanthine [cytosol]

3063. Transport of XMP
   Xanthosine 5'-phosphate [extracellular space] <-> Xanthosine 5'-phosphate [cytosol]

3064. Transport of (24S)-24-Hydroxycholesterol, Extracellular Space, within Lipoproteins
   24-Hydroxycholesterol [cytosol] -> 24-Hydroxycholesterol [extracellular space]

3065. Transport of 25-Hydroxycholesterol, Extracellular Space, within Lipoproteins
   25-Hydroxycholesterol [cytosol] -> 25-Hydroxycholesterol [extracellular space]

3066. Transport of 26-Hydroxycholesterol, Extracellular Space, within Lipoproteins
   27-Hydroxycholesterol [cytosol] -> 27-Hydroxycholesterol [extracellular space]

3067. Transport of 5Beta-Cholestane-3Alpha, 7Alpha, 26-Triol, Active Transport
   H2O [cytosol] + ATP C10H12N5O13P3 [cytosol] + 3alpha,7alpha,26-Trihydroxy-5beta-cholestane [cytosol] -> H+ [cytosol] + ADP C10H12N5O10P2 [cytosol] + Phosphate [cytosol] + 3alpha,7alpha,26-Trihydroxy-5beta-cholestane [extracellular space]

3068. Transport of 5Beta-Cholestane-3Alpha, 7Alpha, 26-Triol, Sodium Symport
   Sodium [cytosol] + 3alpha,7alpha,26-Trihydroxy-5beta-cholestane [cytosol] <-> Sodium [extracellular space] + 3alpha,7alpha,26-Trihydroxy-5beta-cholestane [extracellular space]

3069. Transport of 7Alpha-Hydroxycholest-4-En-3-One, Active Transport
   H2O [cytosol] + ATP C10H12N5O13P3 [cytosol] + 7alpha-Hydroxycholest-4-en-3-one [cytosol] -> H+ [cytosol] + ADP C10H12N5O10P2 [cytosol] + Phosphate [cytosol] + 7alpha-Hydroxycholest-4-en-3-one [extracellular space]

3070. Transport of 7Alpha-Hydroxycholest-4-En-3-One, Sodium Symport
   Sodium [cytosol] + 7alpha-Hydroxycholest-4-en-3-one [cytosol] <-> Sodium [extracellular space] + 7alpha-Hydroxycholest-4-en-3-one [extracellular space]

3071. Transport of 7Alpha, 12Alpha-Dihydroxycholest-4-En-3-One, Active Transport
   H2O [cytosol] + ATP C10H12N5O13P3 [cytosol] + 7alpha,12alpha-Dihydroxycholest-4-en-3-one [cytosol] -> H+ [cytosol] + ADP C10H12N5O10P2 [cytosol] + Phosphate [cytosol] + 7alpha,12alpha-Dihydroxycholest-4-en-3-one [extracellular space]

3072. Transport of 1-Gamma-Linolenoyl-Cholesterol, Cholesterol-Ester (18:2, Delta 9, 12)
   1-Linoleoyl-Cholesterol, Cholesterol-Ester (18:2, Delta 9, 12) [extracellular space] <-> 1-Linoleoyl-Cholesterol, Cholesterol-Ester (18:2, Delta 9, 12) [cytosol]

3073. Transport of 1-Gamma-Linolenoyl-Cholesterol, Cholesterol-Ester (18:3, Delta 6, 9, 12)
   1-Gamma-Linolenoyl-Cholesterol, Cholesterol-Ester (18:3, Delta 6, 9, 12) [extracellular space] <-> 1-Gamma-Linolenoyl-Cholesterol, Cholesterol-Ester (18:3, Delta 6, 9, 12) [cytosol]

3074. Transport of 1-Timnodnoyl-Cholesterol, Cholesterol-Ester (20:5, Delta 5, 8, 11, 14, 17)
   1-Timnodnoyl-Cholesterol, Cholesterol-Ester (20:5, Delta 5,8,11,14,17) [extracellular space] <-> 1-Timnodnoyl-Cholesterol, Cholesterol-Ester (20:5, Delta 5,8,11,14,17) [cytosol]

3075. Transport of Cholesteryl Docosahexanoate, Cholesterol-Ester (22:6, Delta 4, 7, 10, 13, 16, 19)
   Cholesteryl Docosahexanoate, Cholesterol-Ester (22:6, Delta 4,7,10,13,16,19) [extracellular space] <-> Cholesteryl Docosahexanoate, Cholesterol-Ester (22:6, Delta 4,7,10,13,16,19) [cytosol]

3076. Cholesterol ester transporter
   Cholesterol ester (from FULLR2) [extracellular space] <-> Cholesterol ester (from FULLR2) [cytosol]

3077. Cholesterol ester transporter
   Cholesterol ester [extracellular space] <-> Cholesterol ester [cytosol]

3078. 24 trihydroxy cholesterol transport
   7-alpha,24(S)-Dihydroxycholesterol [cytosol] <-> 7-alpha,24(S)-Dihydroxycholesterol [extracellular space]

3079. 25 trihydroxy cholesterol transport
   7-alpha,25-Dihydroxycholesterol [cytosol] <-> 7-alpha,25-Dihydroxycholesterol [extracellular space]

3080. 27 trihydroxy cholesterol transport
   7-alpha,27-Dihydroxycholesterol [cytosol] <-> 7-alpha,27-Dihydroxycholesterol [extracellular space]

3081. XTSNt2r
   H+ [extracellular space] + Xanthosine [extracellular space] <-> H+ [cytosol] + Xanthosine [cytosol]

3082. Transport of Xanthosine
   Xanthosine [extracellular space] <-> Xanthosine [cytosol]

3083. XYLOTTRabc
   H2O [cytosol] + ATP C10H12N5O13P3 [cytosol] + xylottr [extracellular space] -> H+ [cytosol] + ADP C10H12N5O10P2 [cytosol] + Phosphate [cytosol] + xylottr [cytosol]

3084. D xylose reversible transport
   D-Xylose [extracellular space] <-> D-Xylose [cytosol]

3085. XYLTabc
   H2O [cytosol] + ATP C10H12N5O13P3 [cytosol] + Xylitol C5H12O5 [extracellular space] -> H+ [cytosol] + ADP C10H12N5O10P2 [cytosol] + Phosphate [cytosol] + Xylitol C5H12O5 [cytosol]

3086. Xylitol transport via passive diffusion
   Xylitol C5H12O5 [extracellular space] <-> Xylitol C5H12O5 [cytosol]

3087. Assumed Passive Diffusion into Extracellular Space
   D-Xylulose [cytosol] <-> D-Xylulose [extracellular space]

3088. Assumed Passive Diffusion into Extracellular Space
   L-Xylulose [cytosol] <-> L-Xylulose [extracellular space]

3089. Gamma-Tocopherol (Vit. E) transport
   yvite [extracellular space] -> yvite [cytosol]

3090. Transport of 12-Hydroperoxyeicosa-5, 8, 10, 14-Tetraenoate, by FATP
   H2O [cytosol] + ATP C10H12N5O13P3 [cytosol] + 12-Hydroperoxyeicosa-5,8,10,14-tetraenoate [cytosol] -> H+ [cytosol] + ADP C10H12N5O10P2 [cytosol] + Phosphate [cytosol] + 12-Hydroperoxyeicosa-5,8,10,14-tetraenoate [extracellular space]

3091. Transport of 12-Hydroperoxyeicosa-5, 8, 10, 14-Tetraenoate, by Diffusion
   12-Hydroperoxyeicosa-5,8,10,14-tetraenoate [extracellular space] -> 12-Hydroperoxyeicosa-5,8,10,14-tetraenoate [cytosol]

3092. Transport of 15(S)-HPETE, Active Transport
   H2O [cytosol] + ATP C10H12N5O13P3 [cytosol] + 15-Hydroperoxyeicosatetraenoic acid [cytosol] -> H+ [cytosol] + ADP C10H12N5O10P2 [cytosol] + Phosphate [cytosol] + 15-Hydroperoxyeicosatetraenoic acid [extracellular space]

3093. Transport of 15(S)-HPETE, Diffusion
   15-Hydroperoxyeicosatetraenoic acid [extracellular space] -> 15-Hydroperoxyeicosatetraenoic acid [cytosol]

3094. Transport of 1-Methylnicotinamide
   1 Methylnicotinamide C7H9N2O [extracellular space] <-> 1 Methylnicotinamide C7H9N2O [cytosol]

3095. N1-Methylnicotinamide transport
   H2O [cytosol] + ATP C10H12N5O13P3 [cytosol] + 1 Methylnicotinamide C7H9N2O [cytosol] -> H+ [cytosol] + ADP C10H12N5O10P2 [cytosol] + Phosphate [cytosol] + 1 Methylnicotinamide C7H9N2O [extracellular space]

3096. 25-hydroxyvitamin D2 transport from cytoplasm
   25-Hydroxyvitamin D2 [cytosol] -> 25-Hydroxyvitamin D2 [extracellular space]

3097. 25-hydroxyvitamin D2 transport in cytoplasm
   25-Hydroxyvitamin D2 [extracellular space] -> 25-Hydroxyvitamin D2 [cytosol]

3098. 25-hydroxyvitamin D3 transport from cytoplasm
   25-Hydroxyvitamin D3 [cytosol] -> 25-Hydroxyvitamin D3 [extracellular space]

3099. 25-hydroxyvitamin D3 transport in cytoplasm
   25-Hydroxyvitamin D3 [extracellular space] -> 25-Hydroxyvitamin D3 [cytosol]

3100. 2HYOXPLACt2r
   H+ [extracellular space] + 2-Hydroxyphenylacetate [extracellular space] <-> H+ [cytosol] + 2-Hydroxyphenylacetate [cytosol]

3101. 2-Hydroxyphenylacetate Proton Symport, Cytosol
   H+ [cytosol] + 2-Hydroxyphenylacetate [cytosol] <-> H+ [extracellular space] + 2-Hydroxyphenylacetate [extracellular space]

3102. 34DHPHAt2r
   H+ [extracellular space] + 3-4-Dihydroxyphenylacetate [extracellular space] <-> H+ [cytosol] + 3-4-Dihydroxyphenylacetate [cytosol]

3103. (3, 4-Dihydroxyphenyl)Acetate (Dopac) Transport, Cytosol
   3-4-Dihydroxyphenylacetate [cytosol] <-> 3-4-Dihydroxyphenylacetate [extracellular space]

3104. 3-Amino-Isobutyrate Transport, Sodium Symport
   2 Sodium [extracellular space] + L-3-Amino-isobutanoate [extracellular space] <-> 2 Sodium [cytosol] + L-3-Amino-isobutanoate [cytosol]

3105. 3-amino-isobutyrate transport
   L-3-Amino-isobutanoate [cytosol] -> L-3-Amino-isobutanoate [extracellular space]

3106. 3-Amino-Isobutyrate Transport, Proton Symport
   H+ [extracellular space] + L-3-Amino-isobutanoate [extracellular space] <-> H+ [cytosol] + L-3-Amino-isobutanoate [cytosol]

3107. 3mop reversible trasport
   (S)-3-Methyl-2-oxopentanoate [cytosol] -> (S)-3-Methyl-2-oxopentanoate [extracellular space]

3108. 3MOPt2r
   H+ [extracellular space] + (S)-3-Methyl-2-oxopentanoate [extracellular space] <-> H+ [cytosol] + (S)-3-Methyl-2-oxopentanoate [cytosol]

3109. 4HBZt2
   H+ [extracellular space] + 4-Hydroxybenzoate [extracellular space] <-> H+ [cytosol] + 4-Hydroxybenzoate [cytosol]

3110. Transport of 4-Hydroxybenzoate, Extracellular Space
   4-Hydroxybenzoate [cytosol] -> 4-Hydroxybenzoate [extracellular space]

3111. Transport of 5-Amino-4-Oxopentanoate, Proton Symport
   2 H+ [cytosol] + 5-Amino-4-oxopentanoate [cytosol] <-> 2 H+ [extracellular space] + 5-Amino-4-oxopentanoate [extracellular space]

3112. 5 Aminolevulinate transport in via proton symport
   H+ [extracellular space] + 5-Amino-4-oxopentanoate [extracellular space] -> H+ [cytosol] + 5-Amino-4-oxopentanoate [cytosol]

3113. 5HTRPt2
   H+ [extracellular space] + 5-Hydroxy-L-tryptophan [extracellular space] -> H+ [cytosol] + 5-Hydroxy-L-tryptophan [cytosol]

3114. 5-hydroxy-L-tryptophan secretion via secretory vesicle (ATP driven)
   H2O [cytosol] + ATP C10H12N5O13P3 [cytosol] + 5-Hydroxy-L-tryptophan [cytosol] -> H+ [cytosol] + ADP C10H12N5O10P2 [cytosol] + Phosphate [cytosol] + 5-Hydroxy-L-tryptophan [extracellular space]

3115. 5-Methyltetrahydrofolate transport via receptor binding and protolysis
   5-Methyltetrahydrofolate [extracellular space] <-> 5-Methyltetrahydrofolate [cytosol]

3116. 5-methyltetrahydrofolate transport via anion exchange
   H2O [cytosol] + 5-Methyltetrahydrofolate [extracellular space] <-> H2O [extracellular space] + 5-Methyltetrahydrofolate [cytosol]

3117. MTHFTe
   5-Methyltetrahydrofolate [cytosol] -> 5-Methyltetrahydrofolate [extracellular space]

3118. ACGALt2r
   H+ [extracellular space] + N-Acetyl-D-galactosamine [extracellular space] <-> H+ [cytosol] + N-Acetyl-D-galactosamine [cytosol]

3119. N-Acetylgalactosamine Export
   N-Acetyl-D-galactosamine [cytosol] <-> N-Acetyl-D-galactosamine [extracellular space]

3120. ACNAMabc
   H2O [cytosol] + ATP C10H12N5O13P3 [cytosol] + N-Acetylneuraminate [extracellular space] -> H+ [cytosol] + ADP C10H12N5O10P2 [cytosol] + Phosphate [cytosol] + N-Acetylneuraminate [cytosol]

3121. N-Acetylneuraminate Export
   N-Acetylneuraminate [cytosol] <-> N-Acetylneuraminate [extracellular space]

3122. N-acetylneuraminate proton symport
   H+ [extracellular space] + N-Acetylneuraminate [extracellular space] -> H+ [cytosol] + N-Acetylneuraminate [cytosol]

3123. Transport of O-Acetylcarnitine
   Sodium [cytosol] + O Acetylcarnitine C9H17NO4 [cytosol] <-> Sodium [extracellular space] + O Acetylcarnitine C9H17NO4 [extracellular space]

3124. Transport of Acetyl Carnitine
   O Acetylcarnitine C9H17NO4 [extracellular space] <-> O Acetylcarnitine C9H17NO4 [cytosol]

3125. Adrenaline secretion via secretory vesicle (ATP driven)
   H2O [cytosol] + ATP C10H12N5O13P3 [cytosol] + Adrenaline [cytosol] -> H+ [cytosol] + ADP C10H12N5O10P2 [cytosol] + Phosphate [cytosol] + Adrenaline [extracellular space]

3126. Adrenaline (epinephrine) transport, uniport
   Adrenaline [extracellular space] <-> Adrenaline [cytosol]

3127. Fatty acid transport via diffusion
   Adrenic acid [extracellular space] <-> Adrenic acid [cytosol]

3128. Fatty acid electroneutral transport
   Sodium [cytosol] + Adrenic acid [cytosol] <-> Sodium [extracellular space] + Adrenic acid [extracellular space]

3129. Transport of S-adenosyl-L-homocysteine
   S-Adenosyl-L-homocysteine [extracellular space] <-> S-Adenosyl-L-homocysteine [cytosol]

3130. AHCYSts
   S-Adenosyl-L-homocysteine [cytosol] -> S-Adenosyl-L-homocysteine [extracellular space]

3131. 1-Alkyl 2-Acylglycerol 3-Phosphocholine Transport
   H2O [cytosol] + ATP C10H12N5O13P3 [cytosol] + 1-alkyl 2-lysoglycerol 3-phosphocholine [cytosol] -> H+ [cytosol] + ADP C10H12N5O10P2 [cytosol] + Phosphate [cytosol] + 1-alkyl 2-lysoglycerol 3-phosphocholine [extracellular space]

3132. 1-Alkyl 2-Acylglycerol 3-Phosphocholine Transport, Vescicular
   1-alkyl 2-lysoglycerol 3-phosphocholine [extracellular space] <-> 1-alkyl 2-lysoglycerol 3-phosphocholine [cytosol]

3133. Transport of S-Adenosyl-L-Methionine, Paracellular Transport
   S-Adenosyl-L-methionine [cytosol] <-> S-Adenosyl-L-methionine [extracellular space]

3134. S adenosyl L methionine transport in via proton symport
   H+ [extracellular space] + S-Adenosyl-L-methionine [extracellular space] -> H+ [cytosol] + S-Adenosyl-L-methionine [cytosol]

3135. S-Adenosyl-L-Methionine:Histamine N-Tele-Methyltransferase, Extracellular
   S-Adenosyl-L-methionine + Histamine extracellular -> H+ + S-Adenosyl-L-homocysteine + N-Methylhistamine  (extracellular space)

3136. Uptake of arachidate by the enterocytes
   ATP C10H12N5O13P3 [cytosol] + CoA [cytosol] + Arachidic acid [extracellular space] -> AMP C10H12N5O7P [cytosol] + Diphosphate [cytosol] + Arachidyl coenzyme A [cytosol]

3137. Fatty acid transport via diffusion
   Arachidic acid [extracellular space] <-> Arachidic acid [cytosol]

3138. Fatty acid electroneutral transport
   Sodium [cytosol] + Arachidic acid [cytosol] <-> Sodium [extracellular space] + Arachidic acid [extracellular space]

3139. Alpha-Tocopherol (Vit. E) transport
   Alpha-Tocopherol [extracellular space] -> Alpha-Tocopherol [cytosol]

3140. Efflux of alpha-Tocopherol into the lyphatics in chylomicrons
   H2O [cytosol] + ATP C10H12N5O13P3 [cytosol] + Alpha-Tocopherol [cytosol] -> H+ [cytosol] + ADP C10H12N5O10P2 [cytosol] + Phosphate [cytosol] + Alpha-Tocopherol [extracellular space]

3141. Benzoate transport (diffusion)
   Benzoate [extracellular space] <-> Benzoate [cytosol]

3142. BZte
   Benzoate [cytosol] -> Benzoate [extracellular space]

3143. (S)-2-Aminobutanoate
   (S)-2-Aminobutanoate [cytosol] <-> (S)-2-Aminobutanoate [extracellular space]

3144. C02356t2r
   H+ [extracellular space] + (S)-2-Aminobutanoate [extracellular space] <-> H+ [cytosol] + (S)-2-Aminobutanoate [cytosol]

3145. Transport of 11, 12-EET, FATP
   H2O [cytosol] + ATP C10H12N5O13P3 [cytosol] + 11,12-EET [cytosol] -> H+ [cytosol] + ADP C10H12N5O10P2 [cytosol] + Phosphate [cytosol] + 11,12-EET [extracellular space]

3146. Transport of 11, 12-EET, Diffusion
   11,12-EET [extracellular space] -> 11,12-EET [cytosol]

3147. Transport of 14, 15-EET, Active Transport
   H2O [cytosol] + ATP C10H12N5O13P3 [cytosol] + 14,15-EET [cytosol] -> H+ [cytosol] + ADP C10H12N5O10P2 [cytosol] + Phosphate [cytosol] + 14,15-EET [extracellular space]

3148. Transport of 14, 15-EET, Diffusion
   14,15-EET [extracellular space] -> 14,15-EET [cytosol]

3149. Cob(1)alamin transport via ABC system, EC 3.6.3.33
   H2O [cytosol] + ATP C10H12N5O13P3 [cytosol] + Cob(I)alamin [extracellular space] -> H+ [cytosol] + ADP C10H12N5O10P2 [cytosol] + Phosphate [cytosol] + Cob(I)alamin [cytosol]

3150. CBl1te
   Cob(I)alamin [cytosol] -> Cob(I)alamin [extracellular space]

3151. Release of B12 by simple diffusion
   Adenosylcobalamin [cytosol] <-> Adenosylcobalamin [extracellular space]

3152. CBLtle
   Adenosylcobalamin [extracellular space] -> Adenosylcobalamin [cytosol]

3153. Transport of Docosahexaenoate
   H2O [cytosol] + ATP C10H12N5O13P3 [cytosol] + Cervonic acid, C22:6 n-3 [cytosol] -> H+ [cytosol] + ADP C10H12N5O10P2 [cytosol] + Phosphate [cytosol] + Cervonic acid, C22:6 n-3 [extracellular space]

3154. Fatty acid transport via diffusion
   Cervonic acid, C22:6 n-3 [extracellular space] <-> Cervonic acid, C22:6 n-3 [cytosol]

3155. Fatty acid electroneutral transport
   Sodium [cytosol] + Cervonic acid, C22:6 n-3 [cytosol] <-> Sodium [extracellular space] + Cervonic acid, C22:6 n-3 [extracellular space]

3156. Transport of 12S-HHT, FATP
   H2O [cytosol] + ATP C10H12N5O13P3 [cytosol] + 12S-HHT [cytosol] -> H+ [cytosol] + ADP C10H12N5O10P2 [cytosol] + Phosphate [cytosol] + 12S-HHT [extracellular space]

3157. Transport of 12S-HHT by Diffusion
   12S-HHT [extracellular space] -> 12S-HHT [cytosol]

3158. Transport of 11-Cis-Eicosenoate, Active
   H2O [cytosol] + ATP C10H12N5O13P3 [cytosol] + 11-cis-eicosenoate [extracellular space] -> H+ [cytosol] + ADP C10H12N5O10P2 [cytosol] + Phosphate [cytosol] + 11-cis-eicosenoate [cytosol]

3159. Transport of 11-Cis-Eicosenoate
   H2O [cytosol] + ATP C10H12N5O13P3 [cytosol] + 11-cis-eicosenoate [cytosol] -> H+ [cytosol] + ADP C10H12N5O10P2 [cytosol] + Phosphate [cytosol] + 11-cis-eicosenoate [extracellular space]

3160. Transport of 15-Tetracosenoate, Active Transport
   H2O [cytosol] + ATP C10H12N5O13P3 [cytosol] + Nervonic acid [cytosol] -> H+ [cytosol] + ADP C10H12N5O10P2 [cytosol] + Phosphate [cytosol] + Nervonic acid [extracellular space]

3161. Fatty acid electroneutral transport
   Sodium [cytosol] + Nervonic acid [cytosol] <-> Sodium [extracellular space] + Nervonic acid [extracellular space]

3162. Transport of 15-Tetracosenoate, Diffusion
   H2O [cytosol] + ATP C10H12N5O13P3 [cytosol] + Nervonic acid [extracellular space] -> H+ [cytosol] + ADP C10H12N5O10P2 [cytosol] + Phosphate [cytosol] + Nervonic acid [cytosol]

3163. Fatty acid transport via diffusion
   Nervonic acid [extracellular space] <-> Nervonic acid [cytosol]

3164. Transport of 15-Hydroxy- (8Z, 11Z, 13E)-Eicosatrienoate, Active
   H2O [cytosol] + ATP C10H12N5O13P3 [cytosol] + 15-hydroxy-(8Z,11Z,13E)-eicosatrienoate [extracellular space] -> H+ [cytosol] + ADP C10H12N5O10P2 [cytosol] + Phosphate [cytosol] + 15-hydroxy-(8Z,11Z,13E)-eicosatrienoate [cytosol]

3165. Transport of 15-Hydroxy- (8Z, 11Z, 13E)-Eicosatrienoate, Active Transport
   H2O [cytosol] + ATP C10H12N5O13P3 [cytosol] + 15-hydroxy-(8Z,11Z,13E)-eicosatrienoate [cytosol] -> H+ [cytosol] + ADP C10H12N5O10P2 [cytosol] + Phosphate [cytosol] + 15-hydroxy-(8Z,11Z,13E)-eicosatrienoate [extracellular space]

3166. Transport of 15(S)-HEPE, Active Transport
   H2O [cytosol] + ATP C10H12N5O13P3 [cytosol] + 15(S)-HEPE [cytosol] -> H+ [cytosol] + ADP C10H12N5O10P2 [cytosol] + Phosphate [cytosol] + 15(S)-HEPE [extracellular space]

3167. Transport of 15(S)-HEPE, Diffusion
   15(S)-HEPE [extracellular space] -> 15(S)-HEPE [cytosol]

3168. Transport of 14, 15-DIHETE, Active Transport
   H2O [cytosol] + ATP C10H12N5O13P3 [cytosol] + 14,15-DiHETE [cytosol] -> H+ [cytosol] + ADP C10H12N5O10P2 [cytosol] + Phosphate [cytosol] + 14,15-DiHETE [extracellular space]

3169. Transport of 14, 15-DIHETE, Diffusion
   14,15-DiHETE [extracellular space] -> 14,15-DiHETE [cytosol]

3170. CHLPHNCLte
   chlphncl [cytosol] -> chlphncl [extracellular space]

3171. tCAP
   chlphncl [extracellular space] <-> chlphncl [cytosol]

3172. CREATt4 LPAREN 2 RPAREN r
   2 Sodium [extracellular space] + Creatine cytosol [extracellular space] <-> 2 Sodium [cytosol] + Creatine cytosol [cytosol]

3173. Neurotransmitter:Sodium Symporter (NSS) TCDB:2.A.22.3.4
   Creatine cytosol [cytosol] <-> Creatine cytosol [extracellular space]

3174. Bile acid intracellular transport
   Chenodeoxyglycocholate [extracellular space] <-> Chenodeoxyglycocholate [cytosol]

3175. ATP-binding Cassette (ABC) TCDB:3.A.1.201.2
   H2O [cytosol] + ATP C10H12N5O13P3 [cytosol] + Chenodeoxyglycocholate [cytosol] -> H+ [cytosol] + ADP C10H12N5O10P2 [cytosol] + Phosphate [cytosol] + Chenodeoxyglycocholate [extracellular space]

3176. Active transport
   Chenodeoxyglycocholate [extracellular space] + Lepidimoide [extracellular space] -> Chenodeoxyglycocholate [cytosol] + Lepidimoide [cytosol]

3177. Glycoside-Pentoside-Hexuronide (GPH):Cation Symporter TCDB:2.A.28.1.1
   2 Sodium [extracellular space] + Chenodeoxyglycocholate [extracellular space] -> 2 Sodium [cytosol] + Chenodeoxyglycocholate [cytosol]

3178. DIGOXINt2r
   H+ [extracellular space] + digoxin [extracellular space] <-> H+ [cytosol] + digoxin [cytosol]

3179. DIGOXINte
   digoxin [cytosol] -> digoxin [extracellular space]

3180. Fatty acid transport via diffusion
   Dihomo-gamma-linolenic acid (n-6) [extracellular space] <-> Dihomo-gamma-linolenic acid (n-6) [cytosol]

3181. ATP-binding Cassette (ABC) TCDB:3.A.1.211.1
   H2O [cytosol] + ATP C10H12N5O13P3 [cytosol] + Dihomo-gamma-linolenic acid (n-6) [cytosol] -> H+ [cytosol] + ADP C10H12N5O10P2 [cytosol] + Phosphate [cytosol] + Dihomo-gamma-linolenic acid (n-6) [extracellular space]

3182. Fatty acid transport via diffusion
   Elaidic acid [extracellular space] <-> Elaidic acid [cytosol]

3183. ATP-binding Cassette (ABC) TCDB:3.A.1.211.1
   H2O [cytosol] + ATP C10H12N5O13P3 [cytosol] + Elaidic acid [cytosol] -> H+ [cytosol] + ADP C10H12N5O10P2 [cytosol] + Phosphate [cytosol] + Elaidic acid [extracellular space]

3184. Transport of Estradiol
   Estradiol c [extracellular space] <-> Estradiol c [cytosol]

3185. ESTRADIOLte
   Estradiol c [cytosol] -> Estradiol c [extracellular space]

3186. ESTRIOLGLCabc
   H2O [cytosol] + ATP C10H12N5O13P3 [cytosol] + 16-Glucuronide-estriol [extracellular space] -> H+ [cytosol] + ADP C10H12N5O10P2 [cytosol] + Phosphate [cytosol] + 16-Glucuronide-estriol [cytosol]

3187. Glucuronidated compound transport
   H2O [cytosol] + ATP C10H12N5O13P3 [cytosol] + 16-Glucuronide-estriol [cytosol] -> H+ [cytosol] + ADP C10H12N5O10P2 [cytosol] + Phosphate [cytosol] + 16-Glucuronide-estriol [extracellular space]

3188. ESTRIOLGLCt2
   H+ [extracellular space] + 16-Glucuronide-estriol [extracellular space] -> H+ [cytosol] + 16-Glucuronide-estriol [cytosol]

3189. estriolup
   16-Glucuronide-estriol [extracellular space] -> 16-Glucuronide-estriol [cytosol]

3190. ESTRONEGLCabc
   H2O [cytosol] + ATP C10H12N5O13P3 [cytosol] + Estrone 3-glucosiduronic acid [extracellular space] -> H+ [cytosol] + ADP C10H12N5O10P2 [cytosol] + Phosphate [cytosol] + Estrone 3-glucosiduronic acid [cytosol]

3191. ABC transporter
   H2O [cytosol] + ATP C10H12N5O13P3 [cytosol] + Estrone 3-glucosiduronic acid [cytosol] -> H+ [cytosol] + ADP C10H12N5O10P2 [cytosol] + Phosphate [cytosol] + Estrone 3-glucosiduronic acid [extracellular space]

3192. ESTRONEGLCt2
   H+ [extracellular space] + Estrone 3-glucosiduronic acid [extracellular space] -> H+ [cytosol] + Estrone 3-glucosiduronic acid [cytosol]

3193. ESTRONEup
   Estrone 3-glucosiduronic acid [extracellular space] -> Estrone 3-glucosiduronic acid [cytosol]

3194. Fatty acid electroneutral transport
   Sodium [cytosol] + Hexadecanoate (n-C16:0) [cytosol] <-> Sodium [extracellular space] + Hexadecanoate (n-C16:0) [extracellular space]

3195. HDCAtr
   Hexadecanoate (n-C16:0) [extracellular space] <-> Hexadecanoate (n-C16:0) [cytosol]

3196. ATP-binding Cassette (ABC) TCDB:3.A.1.211.1
   H2O [cytosol] + ATP C10H12N5O13P3 [cytosol] + Hexadecanoate (n-C16:0) [cytosol] -> H+ [cytosol] + ADP C10H12N5O10P2 [cytosol] + Phosphate [cytosol] + Hexadecanoate (n-C16:0) [extracellular space]

3197. Uptake of Hexadecanoate by the enterocytes, EC 6.2.1.3
   ATP C10H12N5O13P3 [cytosol] + CoA [cytosol] + Hexadecanoate (n-C16:0) [extracellular space] -> AMP C10H12N5O7P [cytosol] + Diphosphate [cytosol] + Palmitoyl-CoA (n-C16:0CoA) [cytosol]

3198. Fatty acid electroneutral transport
   Sodium [cytosol] + Octadecenoate (n-C18:1) [cytosol] <-> Sodium [extracellular space] + Octadecenoate (n-C18:1) [extracellular space]

3199. OCDCEAtr
   Octadecenoate (n-C18:1) [extracellular space] <-> Octadecenoate (n-C18:1) [cytosol]

3200. ATP-binding Cassette (ABC) TCDB:3.A.1.211.1
   H2O [cytosol] + ATP C10H12N5O13P3 [cytosol] + Octadecenoate (n-C18:1) [cytosol] -> H+ [cytosol] + ADP C10H12N5O10P2 [cytosol] + Phosphate [cytosol] + Octadecenoate (n-C18:1) [extracellular space]

3201. Uptake of octadecenoate by the enterocytes
   ATP C10H12N5O13P3 [cytosol] + CoA [cytosol] + Octadecenoate (n-C18:1) [extracellular space] -> AMP C10H12N5O7P [cytosol] + Diphosphate [cytosol] + Octadecenoyl-CoA (n-C18:1CoA) [cytosol]

3202. Fatty acid electroneutral transport
   Sodium [cytosol] + Octadecanoate (n-C18:0) [cytosol] <-> Sodium [extracellular space] + Octadecanoate (n-C18:0) [extracellular space]

3203. Uptake of octadecanoate (n-C18:0) by the enterocytes, EC 6.2.1.3
   ATP C10H12N5O13P3 [cytosol] + CoA [cytosol] + Octadecanoate (n-C18:0) [extracellular space] -> AMP C10H12N5O7P [cytosol] + Diphosphate [cytosol] + Stearoyl-CoA (n-C18:0CoA) [cytosol]

3204. OCDCAtr
   Octadecanoate (n-C18:0) [extracellular space] <-> Octadecanoate (n-C18:0) [cytosol]

3205. Fatty acid electroneutral transport
   Sodium [cytosol] + Lignoceric acid [cytosol] <-> Sodium [extracellular space] + Lignoceric acid [extracellular space]

3206. Lignocerate Transport by FATP
   ATP C10H12N5O13P3 [cytosol] + CoA [cytosol] + Lignoceric acid [extracellular space] -> AMP C10H12N5O7P [cytosol] + Diphosphate [cytosol] + Tetracosanoyl CoA n C240CoA C45H78N7O17P3S [cytosol]

3207. Fatty acid transport via diffusion
   Lignoceric acid [extracellular space] <-> Lignoceric acid [cytosol]

3208. ATP-binding Cassette (ABC) TCDB:3.A.1.211.1
   H2O [cytosol] + ATP C10H12N5O13P3 [cytosol] + Lignoceric acid [cytosol] -> H+ [cytosol] + ADP C10H12N5O10P2 [cytosol] + Phosphate [cytosol] + Lignoceric acid [extracellular space]

3209. FUMt
   Fumarate [cytosol] <-> Fumarate [extracellular space]

3210. FUMt2
   H+ [extracellular space] + Fumarate [extracellular space] -> H+ [cytosol] + Fumarate [cytosol]

3211. Fumarate transport via proton symport (2 H)
   2 H+ [extracellular space] + Fumarate [extracellular space] -> 2 H+ [cytosol] + Fumarate [cytosol]

3212. Glycerol transport via channel
   Glycerol [cytosol] <-> Glycerol [extracellular space]

3213. Water And Glycerol Transport by Aqp
   H2O [extracellular space] + Glycerol [extracellular space] <-> H2O [cytosol] + Glycerol [cytosol]

3214. GLYPROabc
   H2O [cytosol] + ATP C10H12N5O13P3 [cytosol] + Glycylproline [extracellular space] -> H+ [cytosol] + ADP C10H12N5O10P2 [cytosol] + Phosphate [cytosol] + Glycylproline [cytosol]

3215. Transport of Glycylproline
   Glycylproline [cytosol] <-> Glycylproline [extracellular space]

3216. Transport of Glycylproline by the apical PEPT1 amino acid transporters across the brush border cells of the enterocytes of the intestine and renal cells
   H+ [extracellular space] + Glycylproline [extracellular space] -> H+ [cytosol] + Glycylproline [cytosol]

3217. Oxidized glutathione irreversible uniport
   Oxidized glutathione [cytosol] -> Oxidized glutathione [extracellular space]

3218. GTHOXti3
   Oxidized glutathione [extracellular space] -> Oxidized glutathione [cytosol]

3219. Oxidized glutathione irreversible active transport (rbc)
   H2O [cytosol] + ATP C10H12N5O13P3 [cytosol] + Oxidized glutathione [cytosol] -> H+ [cytosol] + ADP C10H12N5O10P2 [cytosol] + Phosphate [cytosol] + Oxidized glutathione [extracellular space]

3220. Transport of Palmitoleoyl-Carnitine
   Sodium [cytosol] + Hexadecenoyl carnitine [cytosol] -> Sodium [extracellular space] + Hexadecenoyl carnitine [extracellular space]

3221. Transport of Palmitoleoyl-Carnitine
   Hexadecenoyl carnitine [extracellular space] <-> Hexadecenoyl carnitine [cytosol]

3222. Passive Diffusion into Extracellular Space
   Trans-Hexadec-2-enoyl carnitine [cytosol] <-> Trans-Hexadec-2-enoyl carnitine [extracellular space]

3223. Uptake via Octn2 Transporter into Extracellular Space
   Sodium [extracellular space] + Trans-Hexadec-2-enoyl carnitine [extracellular space] -> Sodium [cytosol] + Trans-Hexadec-2-enoyl carnitine [cytosol]

3224. HISTAt2
   H+ [cytosol] + Histamine extracellular [cytosol] -> H+ [extracellular space] + Histamine extracellular [extracellular space]

3225. Histamine uniport
   Histamine extracellular [extracellular space] <-> Histamine extracellular [cytosol]

3226. Histamine secretion via secretory vesicle (ATP driven)
   H2O [cytosol] + ATP C10H12N5O13P3 [cytosol] + Histamine extracellular [cytosol] -> H+ [cytosol] + ADP C10H12N5O10P2 [cytosol] + Phosphate [cytosol] + Histamine extracellular [extracellular space]

3227. HST_3_GLCabc
   H2O [cytosol] + ATP C10H12N5O13P3 [cytosol] + hst_3_glc [extracellular space] -> H+ [cytosol] + ADP C10H12N5O10P2 [cytosol] + Phosphate [cytosol] + hst_3_glc [cytosol]

3228. HST_3_GLCte
   hst_3_glc [cytosol] -> hst_3_glc [extracellular space]

3229. HST_3_GLCt
   hst_3_glc [extracellular space] -> hst_3_glc [cytosol]

3230. HST_3_GLCt2
   H+ [extracellular space] + hst_3_glc [extracellular space] -> H+ [cytosol] + hst_3_glc [cytosol]

3231. HST_7_GLCabc
   H2O [cytosol] + ATP C10H12N5O13P3 [cytosol] + hst_7_glc [extracellular space] -> H+ [cytosol] + ADP C10H12N5O10P2 [cytosol] + Phosphate [cytosol] + hst_7_glc [cytosol]

3232. HST_7_GLCte
   hst_7_glc [cytosol] -> hst_7_glc [extracellular space]

3233. HST_7_GLCt
   hst_7_glc [extracellular space] -> hst_7_glc [cytosol]

3234. HST_7_GLCt2
   H+ [extracellular space] + hst_7_glc [extracellular space] -> H+ [cytosol] + hst_7_glc [cytosol]

3235. Hyocholic acid ABC bile acid transporter
   H2O [cytosol] + ATP C10H12N5O13P3 [cytosol] + Hyocholic acid; gamma-Muricholate [cytosol] -> H+ [cytosol] + ADP C10H12N5O10P2 [cytosol] + Phosphate [cytosol] + Hyocholic acid; gamma-Muricholate [extracellular space]

3236. Hyocholic acid transport via sodium cotransport
   2 Sodium [extracellular space] + Hyocholic acid; gamma-Muricholate [extracellular space] -> 2 Sodium [cytosol] + Hyocholic acid; gamma-Muricholate [cytosol]

3237. Isochenodeoxycholic acid ABC bile acid transporter
   H2O [cytosol] + ATP C10H12N5O13P3 [cytosol] + Isochenodeoxycholic acid; 3beta,7alpha-Dihydroxy-5beta-cholanic acid [cytosol] -> H+ [cytosol] + ADP C10H12N5O10P2 [cytosol] + Phosphate [cytosol] + Isochenodeoxycholic acid; 3beta,7alpha-Dihydroxy-5beta-cholanic acid [extracellular space]

3238. Isochenodeoxycholic acid transport via sodium cotransport
   2 Sodium [extracellular space] + Isochenodeoxycholic acid; 3beta,7alpha-Dihydroxy-5beta-cholanic acid [extracellular space] -> 2 Sodium [cytosol] + Isochenodeoxycholic acid; 3beta,7alpha-Dihydroxy-5beta-cholanic acid [cytosol]

3239. Isocholic acid ABC bile acid transporter
   H2O [cytosol] + ATP C10H12N5O13P3 [cytosol] + Isochenodeoxycholic acid; 3beta,7alpha,12alpha-Trihydroxy-5beta-cholanic acid [cytosol] -> H+ [cytosol] + ADP C10H12N5O10P2 [cytosol] + Phosphate [cytosol] + Isochenodeoxycholic acid; 3beta,7alpha,12alpha-Trihydroxy-5beta-cholanic acid [extracellular space]

3240. Isocholic acid transport via sodium cotransport
   2 Sodium [extracellular space] + Isochenodeoxycholic acid; 3beta,7alpha,12alpha-Trihydroxy-5beta-cholanic acid [extracellular space] -> 2 Sodium [cytosol] + Isochenodeoxycholic acid; 3beta,7alpha,12alpha-Trihydroxy-5beta-cholanic acid [cytosol]

3241. Lithocholic acid 3-sulfate ABC bile acid transporter
   H2O [cytosol] + ATP C10H12N5O13P3 [cytosol] + Lithocholic acid 3-sulfate [cytosol] -> H+ [cytosol] + ADP C10H12N5O10P2 [cytosol] + Phosphate [cytosol] + Lithocholic acid 3-sulfate [extracellular space]

3242. Transport of Leucylleucine by the apical PEPT1 amino acid transporters across the brush border cells of the enterocytes of the intestine and renal cells
   H+ [extracellular space] + Leucylleucine [extracellular space] -> H+ [cytosol] + Leucylleucine [cytosol]

3243. Transport of Leucylleucine, Reversible
   Leucylleucine [cytosol] <-> Leucylleucine [extracellular space]

3244. Uptake of linoleic acid by the enterocytes
   ATP C10H12N5O13P3 [cytosol] + CoA [cytosol] + Linoleic acid (all cis C18:2) n-6 [extracellular space] -> AMP C10H12N5O7P [cytosol] + Diphosphate [cytosol] + Linoleic coenzyme A [cytosol]